Pathway: ABC transporters - Bacillus sp. B25(2016b)
KEGG pathway babz02010
Organism: Bacillus sp. B25(2016b) (Prokaryotes > Bacteria > Bacilli > Bacillus)
Projected from a reference pathway through KEGG orthologs, so not all of it need apply to this organism.
Only part of this genome's gene assignments is listed here.
Class: Environmental Information Processing > Membrane transport

The ATP-binding cassette (ABC) transporters form one of the largest known protein families, and are widespread in bacteria, archaea, and eukaryotes. They couple ATP hydrolysis to active transport of a wide variety of substrates such as ions, sugars, lipids, sterols, peptides, proteins, and drugs. The structure of a prokaryotic ABC transporter usually consists of three components; typically two integral membrane proteins each having six transmembrane segments, two peripheral proteins that bind and hydrolyze ATP, and a periplasmic (or lipoprotein) substrate-binding protein. Many of the genes for the three components form operons as in fact observed in many bacterial and archaeal genomes. On the other hand, in a typical eukaryotic ABC transporter, the membrane spanning protein and the ATP-binding protein are fused, forming a multi-domain protein with the membrane-spanning domain (MSD) and the nucleotide-binding domain (NBD).

Interactions and regulation (reference wiring, genes placed by orthology)
  Key: -> activation, -| inhibition, => induced expression, =| repressed expression, --- binding, -+- dissociation, ..> indirect effect, -/- lost interaction, ... state change.
  4-Amino-5-hydroxymethyl-2-methylpyrimidine/N-Formyl-4-amino-5-aminomethyl-2-methylpyrimidine is linked to BAQ53_03430 [thiY] (relation type not given)
  Fe3+ is linked to BAQ53_06290 [afuB]/BAQ53_08075 [afuB] (relation type not given)
  L-Cystine is linked to BAQ53_03975 [tcyA] (relation type not given)
  Oligopeptide is linked to the complex of BAQ53_05615 [oppF] + BAQ53_05595 [oppA]/BAQ53_16465 [oppA] (relation type not given)
  Adenosine/Inosine/Uridine is linked to BAQ53_17495 [bmpA] (relation type not given)
  Zinc cation is linked to BAQ53_09360 [znuA] (relation type not given)
  AI-2/D-Ribose/D-Xylose is linked to rbsC (relation type not given)
  Biotin is linked to BAQ53_16665 [bioY]/BAQ53_23035 [bioY] (relation type not given)
  Biotin is linked to the complex of BAQ53_00670 [ecfA1] + BAQ53_16665 [bioY]/BAQ53_23035 [bioY] (relation type not given)

Genes
  BAQ53_06290: phosphonate ABC transporter permease [K02011]
  BAQ53_08075: ABC transporter permease [K02011]
  BAQ53_03975: L-cystine-binding protein TcyA [K02424]
  BAQ53_16665: biotin biosynthesis protein BioY [K03523]
  BAQ53_23035: BioY family transporter [K03523]
  BAQ53_17495: BMP family ABC transporter substrate-binding protein [K07335]
  BAQ53_09360: adhesin [K09815]
  rbsC (BAQ53_03065): ribose transport system permease protein [K10440]
  BAQ53_05615: peptide ABC transporter ATP-binding protein [K10823]
  BAQ53_05595: peptide ABC transporter substrate-binding protein [K15580]
  BAQ53_16465: peptide ABC transporter substrate-binding protein [K15580]
  BAQ53_03430: ABC transporter substrate-binding protein [K15598]
  BAQ53_00670: energy-coupling factor transporter ATPase [K16786; EC 7.-.-.-]
